Glycerophospholipid metabolism in Cutibacterium acnes HL007PA1 (part 1 of 2)
Subsystem of AGORA2 Cutibacterium acnes HL007PA1, a genome-scale metabolic model of Cutibacterium acnes HL007PA1, version 2.01. It holds 154 reactions and 67 genes.

reaction | equation | compartment | EC | gene rule | PMID
AAGPH: 2-Acyl-1-(1-alkenyl)-sn-glycero-3-phosphate hydrolase | 2-Acyl-1-(1-Alkenyl)-Sn-Glycero-3-Phosphate + H2O ⇌ 1-Alkenyl-2-acylglycerol + 2 H+ + phosphate | cytosol | - | WP_032496928.1 | -
AAGCPT: CDPcholine:1-alkenyl-2-acylglycerol cholinephosphotransferase | 1-Alkenyl-2-acylglycerol + CDPcholine ⇌ Choline plasmalogen + CMP + H+ | cytosol | - | WP_002520043.1 | -
AGPAT120: 1-tetradecanoyl-sn-glycerol 3-phosphate O-acyltransferase (n-C12:0) | 1-acyl-sn-glycerol 3-phosphate(2-) + Dodecanoyl-ACP (n-C12:0ACP) → acyl carrier protein + 1,2-didodecanoyl-sn-glycerol 3-phosphate | cytosol | 2.3.1.51 | HMPREF9616_RS11330 or HMPREF9616_RS04155 or WP_002520380.1 or HMPREF9616_RS00445 or WP_002516470.1 or WP_002516511.1 or WP_002515343.1 | -
2MBCOATA: 2-methylbutanoyl-CoA[acyl-carrier-protein] transferase | 2-methylbutanoyl-CoA(4-) + acyl carrier protein ⇌ 2-methylbutanoyl-ACP,2-methylbutyryl-ACP + CoA | cytosol | 2.3.1.180 | HMPREF9616_RS02965 | -
AIHPDCOATA: 14-methyl-hexa-decanoyl-ACP[acyl-carrier-protein] transferase | 14-methyl-hexa-decanoyl-ACP + CoA ⇌ acyl carrier protein + fa12coa,Anteiso-C17:0 CoA Anteisoheptadecanoyl-CoA | cytosol | 2.3.1.180 | HMPREF9616_RS02965 | -
AIPDCOATA: 12-methyl-tetra-decanoyl-ACP[acyl-carrier-protein] transferase | 12-methyl-tetra-decanoyl-ACP + CoA ⇌ acyl carrier protein + fa4coa,Anteiso-C15:0 CoA Anteisopentadecanoyl-CoA | cytosol | 2.3.1.180 | HMPREF9616_RS02965 | -
IBCOATA: 2-methylpropionyl-CoA[acyl-carrier-protein] transferase | acyl carrier protein + isobutyryl-CoA(4-) ⇌ 2-methylpropionyl-ACP,isobutyryl-ACP + CoA | cytosol | 2.3.1.180 | HMPREF9616_RS02965 | -
IHDCOATA: 14-methyl-pentadecanoyl-ACP[acyl-carrier-protein] transferase | 14-methyl-pentadecanoyl-ACP + CoA ⇌ acyl carrier protein + fa6coa,Iso-C16:0 CoA Isohexadecanoyl-CoA | cytosol | 2.3.1.180 | HMPREF9616_RS02965 | -
IHPDCOATA: 15-methyl-hexa-decanoyl-ACP[acyl-carrier-protein] transferase | 15-methyl-hexa-decanoyl-ACP + CoA ⇌ acyl carrier protein + fa11coa, Iso-C17:0 CoA Isoheptadecanoyl-CoA | cytosol | 2.3.1.180 | HMPREF9616_RS02965 | -
IPDCOATA: 13-methyl-tetra-decanoyl-ACP[acyl-carrier-protein] transferase | 13-methyl-tetra-decanoyl-ACP + CoA ⇌ acyl carrier protein + fa3coa,Iso-C15:0 CoA Isopentadecanoyl-CoA | cytosol | 2.3.1.180 | HMPREF9616_RS02965 | -
ITDCOATA: 12-methyl-tridecanoyl-ACP[acyl-carrier-protein] transferase | 12-methyl-tridecanoyl-ACP + CoA ⇌ acyl carrier protein + fa1coa,Iso-C14:0 CoA Isotetradecanoyl-CoA | cytosol | 2.3.1.180 | HMPREF9616_RS02965 | -
IVCOATA: 3-methylbutanoyl-CoA[acyl-carrier-protein] transferase | acyl carrier protein + Isovaleryl-CoA ⇌ 3-methylbutanoyl-ACP,isovaleryl-ACP + CoA | cytosol | 2.3.1.180 | HMPREF9616_RS02965 | -
PMTCOATA: hexadecanoyl-ACP[acyl-carrier-protein] transferase | CoA + Palmitoyl-ACP (n-C16:0ACP) ⇌ acyl carrier protein + Palmitoyl-CoA (n-C16:0CoA) | cytosol | 2.3.1.180 | HMPREF9616_RS02965 | -
STCOATA: stearyl-ACP[acyl-carrier-protein] transferase | CoA + Octadecanoyl-ACP (n-C18:0ACP) ⇌ acyl carrier protein + Stearoyl-CoA (n-C18:0CoA) | cytosol | 2.3.1.180 | HMPREF9616_RS02965 | -
TDCOATA: tetradecanoyl-ACP[acyl-carrier-protein] transferase | CoA + Myristoyl-ACP (n-C14:0ACP) ⇌ acyl carrier protein + Tetradecanoyl-CoA (n-C14:0CoA) | cytosol | 2.3.1.180 | HMPREF9616_RS02965 | -
ACOAAGPAT140: myristoyl-1-acylglycerol-3-phosphate O-acyltransferase | 1-tetradecanoyl-sn-glycerol 3-phosphate + Tetradecanoyl-CoA (n-C14:0CoA) → CoA + 1,2-ditetradecanoyl-sn-glycerol 3-phosphate | cytosol | 2.3.1.51 | WP_002515343.1 or WP_002516511.1 or WP_002516470.1 or HMPREF9616_RS04155 or WP_002520380.1 or HMPREF9616_RS00445 or HMPREF9616_RS11330 | -
DASYN140: CDP-diacylglycerol synthetase (n-C14:0) | CTP + H+ + 1,2-ditetradecanoyl-sn-glycerol 3-phosphate → CDP-1,2-ditetradecanoylglycerol + Diphosphate | cytosol | 2.7.7.41 | HMPREF9616_RS06350 or WP_002516978.1 | -
PGSA140: Phosphatidylglycerol synthase (n-C14:0) | CDP-1,2-ditetradecanoylglycerol + Glycerol 3-phosphate → CMP + H+ + Phosphatidylglycerophosphate (ditetradecanoyl, n-C14:0) | cytosol | 2.7.8.5 | HMPREF9616_RS02495 or HMPREF9616_RS02860 or WP_002520496.1 or WP_002513638.1 or WP_002515483.1 or HMPREF9616_RS02490 | -
ACOAAGPAT180: stearoyl-1-acylglycerol-3-phosphate O-acyltransferase | 1-octadecanoyl-sn-glycerol 3-phosphate + Stearoyl-CoA (n-C18:0CoA) → CoA + 1,2-dioctadecanoyl-sn-glycerol 3-phosphate | cytosol | 2.3.1.51 | WP_002515343.1 or WP_002520380.1 or HMPREF9616_RS04155 or HMPREF9616_RS00445 or HMPREF9616_RS11330 or WP_002516511.1 or WP_002516470.1 | -
DASYN180: CDP-diacylglycerol synthetase (n-C18:0) | CTP + H+ + 1,2-dioctadecanoyl-sn-glycerol 3-phosphate → CDP-1,2-dioctadecanoylglycerol + Diphosphate | cytosol | 2.7.7.41 | WP_002516978.1 or HMPREF9616_RS06350 | -
PGSA180: Phosphatidylglycerol synthase (n-C18:0) | CDP-1,2-dioctadecanoylglycerol + Glycerol 3-phosphate → CMP + H+ + Phosphatidylglycerophosphate (dioctadecanoyl, n-C18:0) | cytosol | 2.7.8.5 | HMPREF9616_RS02495 or HMPREF9616_RS02860 or WP_002520496.1 or WP_002513638.1 or WP_002515483.1 or HMPREF9616_RS02490 | -
PGPP180: phosphatidylglycerol phosphate phosphatase (n-C18:0) | H2O + Phosphatidylglycerophosphate (dioctadecanoyl, n-C18:0) → Phosphatidylglycerol (dioctadecanoyl, n-C18:0) + phosphate | cytosol | 3.1.3.27 | - | -
CLPNS180: stearoyl-cardiolipin synthase | 2 Phosphatidylglycerol (dioctadecanoyl, n-C18:0) ⇌ cardiolipin (tetraoctadecanoyl, n-C18:0) + Glycerol | cytosol | 2.7.8.- | - | -
CLPNSAI17: anteisoheptadecanoyl-cardiolipin synthase | 2 Phosphatidylglycerol (14-methyl-hexadecanoyl, anteiso-C17) ⇌ cardiolipin (14-methyl-hexadecanoyl, anteiso-C17) + Glycerol | cytosol | 2.7.8.- | - | -
CLPNSI17: isoheptadecanoyl-cardiolipin synthase | 2 Phosphatidylglycerol (15-methyl-hexadecanoyl, iso-C17) ⇌ cardiolipin (15-methyl-hexadecanoyl, iso-C17) + Glycerol | cytosol | 2.7.8.- | - | -
GLYK: Glycerol Kinase | ATP + Glycerol → ADP + Glycerol 3-phosphate + H+ | cytosol | 2.7.1.30 | WP_002519763.1 or HMPREF9616_RS11040 | -
G3PAT180: glycerol-3-phosphate acyltransferase (C18:0) | Glycerol 3-phosphate + Octadecanoyl-ACP (n-C18:0ACP) → 1-octadecanoyl-sn-glycerol 3-phosphate + acyl carrier protein | cytosol | 2.3.1.15 | - | -
AGPAT180: 1-octadecanoyl-sn-glycerol 3-phosphate O-acyltransferase (n-C18:0) | 1-octadecanoyl-sn-glycerol 3-phosphate + Octadecanoyl-ACP (n-C18:0ACP) → acyl carrier protein + 1,2-dioctadecanoyl-sn-glycerol 3-phosphate | cytosol | 2.3.1.51 | WP_002516470.1 or WP_002516511.1 or HMPREF9616_RS11330 or WP_002520380.1 or HMPREF9616_RS04155 or HMPREF9616_RS00445 or WP_002515343.1 | -
PAPA180: Phosphatidate phosphatase (n-C18:0) | H2O + 1,2-dioctadecanoyl-sn-glycerol 3-phosphate → 1,2-Diacyl-sn-glycerol (dioctadecanoyl, n-C18:0) + phosphate | cytosol | 3.1.3.4 | - | -
DAGK180: diacylglycerol kinase (n-C18:0) | 1,2-Diacyl-sn-glycerol (dioctadecanoyl, n-C18:0) + ATP → ADP + H+ + 1,2-dioctadecanoyl-sn-glycerol 3-phosphate | cytosol | 2.7.1.107 | WP_002516137.1 or WP_002515033.1 | -
LPLIPAL1A180: Lysophospholipase L1 (2-acylglycerophosphotidate, n-C18:0) | 1-octadecanoyl-sn-glycerol 3-phosphate + H2O → Glycerol 3-phosphate + H+ + octadecanoate (n-C18:0) | cytosol | 3.1.1.5 | (HMPREF9616_RS05315 or WP_002515422.1 or WP_002520207.1 or WP_074022619.1 or HMPREF9616_RS04790 or HMPREF9616_RS04795) or (HMPREF9616_RS06980 or HMPREF9616_RS05875 or HMPREF9616_RS05865 or HMPREF9616_RS05870 or HMPREF9616_RS06975) | -
G3PATAI17: anteisoheptadecanoyl-glycerol-3-phosphate O-acyltransferase | fa12coa,Anteiso-C17:0 CoA Anteisoheptadecanoyl-CoA + Glycerol 3-phosphate → 1-anteisoheptadecanoyl-sn-glycerol 3-phosphate (14-methyl-hexadecanoyl, anteiso-C17) + CoA | cytosol | 2.3.1.15 | - | -
ACOAAGPATAI17: anteisoheptadecanoyl-1-acylglycerol-3-phosphate O-acyltransferase | 1-anteisoheptadecanoyl-sn-glycerol 3-phosphate (14-methyl-hexadecanoyl, anteiso-C17) + fa12coa,Anteiso-C17:0 CoA Anteisoheptadecanoyl-CoA → CoA + 1,2-dianteisoheptadecanoyl-sn-glycerol 3-phosphate (14-methyl-hexadecanoyl, anteiso-C17) | cytosol | 2.3.1.51 | WP_002516511.1 or WP_002516470.1 or WP_002520380.1 or HMPREF9616_RS04155 or HMPREF9616_RS00445 or HMPREF9616_RS11330 or WP_002515343.1 | -
DASYNAI17: anteisoheptadecanoyl-phosphatidate cytidylyltransferase | CTP + H+ + 1,2-dianteisoheptadecanoyl-sn-glycerol 3-phosphate (14-methyl-hexadecanoyl, anteiso-C17) → CDP-1,2-dianteisoheptadecanoylglycerol (14-methyl-hexadecanoyl, anteiso-C17) + Diphosphate | cytosol | 2.7.7.41 | WP_002516978.1 or HMPREF9616_RS06350 | -
PGSAAI17: anteisoheptadecanoyl-CDPdiacylglycerolsn-glycerol-3-phosphate 3-phosphatidyltransferase | CDP-1,2-dianteisoheptadecanoylglycerol (14-methyl-hexadecanoyl, anteiso-C17) + Glycerol 3-phosphate → CMP + H+ + Phosphatidylglycerophosphate (14-methyl-hexadecanoyl, anteiso-C17) | cytosol | 2.7.8.5 | WP_002513638.1 or WP_002515483.1 or HMPREF9616_RS02490 or WP_002520496.1 or HMPREF9616_RS02495 or HMPREF9616_RS02860 | -
PGPPAI17: anteisoheptadecanoyl-Phosphatidylglycerophosphate phosphohydrolase | H2O + Phosphatidylglycerophosphate (14-methyl-hexadecanoyl, anteiso-C17) → Phosphatidylglycerol (14-methyl-hexadecanoyl, anteiso-C17) + phosphate | cytosol | 3.1.3.27 | - | -
PSSAAI17: anteisoheptadecanoyl-CDPdiacylglycerol-serine O-phosphatidyltransferase | CDP-1,2-dianteisoheptadecanoylglycerol (14-methyl-hexadecanoyl, anteiso-C17) + L-serine → CMP + H+ + Phosphatidylserine (14-methyl-hexadecanoyl, anteiso-C17) | cytosol | 2.7.8.8 | - | -
PSDAI17: anteisoheptadecanoyl-phosphatidylserine decarboxylase | H+ + Phosphatidylserine (14-methyl-hexadecanoyl, anteiso-C17) → CO2 + Phosphatidylethanolamine (14-methyl-hexadecanoyl, anteiso-C17) | cytosol | 4.1.1.65 | - | -
PAAI17P: anteisoheptadecanoyl-phosphatidic acid phosphatase | H2O + 1,2-dianteisoheptadecanoyl-sn-glycerol 3-phosphate (14-methyl-hexadecanoyl, anteiso-C17) → 1,2-Dianteisoheptadecanoyl-sn-glycerol + phosphate | cytosol | 3.1.3.4 | - | -
AIHDUDPMG: anteisoheptadecanoyl-UDP-glucosyltransferase (monoglucosyl) | 1,2-Dianteisoheptadecanoyl-sn-glycerol + UDPglucose ⇌ H+ + Monoglucosyl-1,2 dianteisoheptadecanoylglycerol + UDP | cytosol | - | - | -
AIHDUPDG: anteisoheptadecanoyl-UDP-glucosyltransferase (diglucosyl) | Monoglucosyl-1,2 dianteisoheptadecanoylglycerol + UDPglucose ⇌ Diglucosyl-1,2 dianteisoheptadecanoylglycerol + H+ + UDP | cytosol | - | - | -
IAHDGK: anteisoheptadecanoyl-Diacylglycerol kinase | 1,2-Dianteisoheptadecanoyl-sn-glycerol + ATP → ADP + H+ + 1,2-dianteisoheptadecanoyl-sn-glycerol 3-phosphate (14-methyl-hexadecanoyl, anteiso-C17) | cytosol | 2.7.1.107 | WP_002516137.1 or WP_002515033.1 | -
G3PATI17: isoheptadecanoyl-glycerol-3-phosphate O-acyltransferase | Glycerol 3-phosphate + fa11coa, Iso-C17:0 CoA Isoheptadecanoyl-CoA → 1-isoheptadecanoyl-sn-glycerol 3-phosphate (15-methyl-hexadecanoyl, iso-C17) + CoA | cytosol | 2.3.1.15 | - | -
ACOAAGPATI17: isoheptadecanoyl-1-acylglycerol-3-phosphate O-acyltransferase | 1-isoheptadecanoyl-sn-glycerol 3-phosphate (15-methyl-hexadecanoyl, iso-C17) + fa11coa, Iso-C17:0 CoA Isoheptadecanoyl-CoA → CoA + 1,2-diisoheptadecanoyl-sn-glycerol 3-phosphate (15-methyl-hexadecanoyl, iso-C17) | cytosol | 2.3.1.51 | WP_002516470.1 or WP_002516511.1 or HMPREF9616_RS11330 or HMPREF9616_RS04155 or WP_002520380.1 or HMPREF9616_RS00445 or WP_002515343.1 | -
DASYNI17: isoheptadecanoyl-phosphatidate cytidylyltransferase | CTP + H+ + 1,2-diisoheptadecanoyl-sn-glycerol 3-phosphate (15-methyl-hexadecanoyl, iso-C17) → CDP-1,2-diisoheptadecanoylglycerol (15-methyl-hexadecanoyl, iso-C17) + Diphosphate | cytosol | 2.7.7.41 | HMPREF9616_RS06350 or WP_002516978.1 | -
PGSAI17: isoheptadecanoyl-CDPdiacylglycerolsn-glycerol-3-phosphate 3-phosphatidyltransferase | CDP-1,2-diisoheptadecanoylglycerol (15-methyl-hexadecanoyl, iso-C17) + Glycerol 3-phosphate → CMP + H+ + Phosphatidylglycerophosphate (15-methyl-hexadecanoyl, iso-C17) | cytosol | 2.7.8.5 | WP_002520496.1 or HMPREF9616_RS02495 or HMPREF9616_RS02860 or WP_002513638.1 or WP_002515483.1 or HMPREF9616_RS02490 | -
PGPPI17: isoheptadecanoyl-Phosphatidylglycerophosphate phosphohydrolase | H2O + Phosphatidylglycerophosphate (15-methyl-hexadecanoyl, iso-C17) → Phosphatidylglycerol (15-methyl-hexadecanoyl, iso-C17) + phosphate | cytosol | 3.1.3.27 | - | -
PSSAI17: isoheptadecanoyl-CDPdiacylglycerol-serine O-phosphatidyltransferase | CDP-1,2-diisoheptadecanoylglycerol (15-methyl-hexadecanoyl, iso-C17) + L-serine → CMP + H+ + Phosphatidylserine (15-methyl-hexadecanoyl, iso-C17) | cytosol | 2.7.8.8 | - | -
PSDI17: isoheptadecanoyl-phosphatidylserine decarboxylase | H+ + Phosphatidylserine (15-methyl-hexadecanoyl, iso-C17) → CO2 + Phosphatidylethanolamine (15-methyl-hexadecanoyl, iso-C17) | cytosol | 4.1.1.65 | - | -
PAI17P: isoheptadecanoyl-phosphatidic acid phosphatase | H2O + 1,2-diisoheptadecanoyl-sn-glycerol 3-phosphate (15-methyl-hexadecanoyl, iso-C17) → 1,2-Diisoheptadecanoyl-sn-glycerol + phosphate | cytosol | 3.1.3.4 | - | -
IHDGK: isoheptadecanoyl-Diacylglycerol kinase | 1,2-Diisoheptadecanoyl-sn-glycerol + ATP → ADP + H+ + 1,2-diisoheptadecanoyl-sn-glycerol 3-phosphate (15-methyl-hexadecanoyl, iso-C17) | cytosol | 2.7.1.107 | WP_002516137.1 or WP_002515033.1 | -
G3PCT: glycerol-3-phosphate cytidylyltransferase | CTP + Glycerol 3-phosphate + H+ → CDPglycerol + Diphosphate | cytosol | 2.7.7.39 | - | -
G3PD1: Glycerol-3-Phosphate Dehydrogenase (NAD) | Glycerol 3-phosphate + NAD+ ⇌ Dihydroxyacetone phosphate + H+ + NADH | cytosol | 1.1.1.94 | - | -
ALKP: Alkaline Phosphatase | Dihydroxyacetone phosphate + H2O → glycerone + phosphate | cytosol | 3.1.3.1 | WP_002515940.1 or WP_002515873.1 or WP_002515785.1 or WP_002513310.1 | -
DHAK: dihydroxyacetone kinase | ATP + glycerone → ADP + Dihydroxyacetone phosphate + H+ | cytosol | 2.7.1.29 | HMPREF9616_RS04655 | -
G3PD5: glycerol-3-phosphate dehydrogenase (ubiquinone-8) | Glycerol 3-phosphate + Ubiquinone-8 → Dihydroxyacetone phosphate + Ubiquinol-8 | cytosol | 1.1.99.5 | WP_002516474.1 | -
G3PD6: glycerol-3-phosphate dehydrogenase (menaquinone-8) | Glycerol 3-phosphate + Menaquinone 8 → Dihydroxyacetone phosphate + Menaquinol 8 | cytosol | 1.1.99.5 | (HMPREF9616_RS11275 or WP_002516442.1) and HMPREF9616_RS11270 | -
G3PD7: glycerol-3-phosphate dehydrogenase (demethylmenaquinone-8) | 2-Demethylmenaquinone 8 + Glycerol 3-phosphate → 2-Demethylmenaquinol 8 + Dihydroxyacetone phosphate | cytosol | 1.1.99.5 | HMPREF9616_RS11270 and (WP_002516442.1 or HMPREF9616_RS11275) | -
G3PD8i: glycerol 3 phosphate dehydrogenase FAD irreversible | FAD + Glycerol 3-phosphate → Dihydroxyacetone phosphate + FADH2 | cytosol | - | (HMPREF9616_RS11275 or WP_002516442.1) or HMPREF9616_RS11270 or WP_002516474.1 | -
PGSA120: Phosphatidylglycerol synthase (n-C12:0) | CDP-1,2-didodecanoylglycerol + Glycerol 3-phosphate → CMP + H+ + Phosphatidylglycerophosphate (didodecanoyl, n-C12:0) | cytosol | 2.7.8.5 | WP_002513638.1 or WP_002515483.1 or HMPREF9616_RS02490 or WP_002520496.1 or HMPREF9616_RS02860 or HMPREF9616_RS02495 | -
PGSA141: Phosphatidylglycerol synthase (n-C14:1) | CDP-1,2-ditetradec-7-enoylglycerol + Glycerol 3-phosphate → CMP + H+ + Phosphatidylglycerophosphate (ditetradec-7-enoyl, n-C14:1) | cytosol | 2.7.8.5 | WP_002520496.1 or HMPREF9616_RS02860 or HMPREF9616_RS02495 or WP_002513638.1 or WP_002515483.1 or HMPREF9616_RS02490 | -
PGSA160: Phosphatidylglycerol synthase (n-C16:0) | CDP-1,2-dihexadecanoylglycerol + Glycerol 3-phosphate → CMP + H+ + Phosphatidylglycerophosphate (dihexadecanoyl, n-C16:0) | cytosol | 2.7.8.5 | WP_002513638.1 or WP_002515483.1 or HMPREF9616_RS02490 or WP_002520496.1 or HMPREF9616_RS02860 or HMPREF9616_RS02495 | -
PGSA161: Phosphatidylglycerol synthase (n-C16:1) | CDP-1,2-dihexadec-9-enoylglycerol + Glycerol 3-phosphate → CMP + H+ + Phosphatidylglycerophosphate (dihexadec-9-enoyl, n-C16:1) | cytosol | 2.7.8.5 | HMPREF9616_RS02495 or HMPREF9616_RS02860 or WP_002520496.1 or HMPREF9616_RS02490 or WP_002513638.1 or WP_002515483.1 | -
PGSA181: Phosphatidylglycerol synthase (n-C18:1) | CDP-1,2-dioctadec-11-enoylglycerol + Glycerol 3-phosphate → CMP + H+ + Phosphatidylglycerophosphate (dioctadec-11-enoyl, n-C18:1) | cytosol | 2.7.8.5 | HMPREF9616_RS02490 or WP_002513638.1 or WP_002515483.1 or HMPREF9616_RS02860 or HMPREF9616_RS02495 or WP_002520496.1 | -
PGSAAI15: anteisopentadecanoyl-CDPdiacylglycerolsn-glycerol-3-phosphate 3-phosphatidyltransferase | CDP-1,2-dianteisopentadecanoylglycerol (12-methyl-tetradecanoyl, anteiso-C15) + Glycerol 3-phosphate → CMP + H+ + Phosphatidylglycerophosphate (12-methyl-tetradecanoyl, anteiso-C15) | cytosol | 2.7.8.5 | WP_002520496.1 or HMPREF9616_RS02860 or HMPREF9616_RS02495 or WP_002515483.1 or WP_002513638.1 or HMPREF9616_RS02490 | -
PGSAI14: isotetradecanoyl-CDPdiacylglycerolsn-glycerol-3-phosphate 3-phosphatidyltransferase | CDP-1,2-diisotetradecanoylglycerol (12-methyl-tridecanoyl, iso-C14) + Glycerol 3-phosphate → CMP + H+ + Phosphatidylglycerophosphate (12-methyltridecanoyl, iso-C14) | cytosol | 2.7.8.5 | WP_002513638.1 or WP_002515483.1 or HMPREF9616_RS02490 or HMPREF9616_RS02860 or HMPREF9616_RS02495 or WP_002520496.1 | -
PGSAI15: isopentadecanoyl-CDPdiacylglycerolsn-glycerol-3-phosphate 3-phosphatidyltransferase | CDP-1,2-diisopentadecanoylglycerol (13-methyl-tetradecanoyl, iso-C15) + Glycerol 3-phosphate → CMP + H+ + Phosphatidylglycerophosphate (13-methyltetradecanoyl, iso-C15) | cytosol | 2.7.8.5 | WP_002515483.1 or WP_002513638.1 or HMPREF9616_RS02490 or HMPREF9616_RS02495 or HMPREF9616_RS02860 or WP_002520496.1 | -
PGSAI16: isohexadecanoyl-CDPdiacylglycerolsn-glycerol-3-phosphate 3-phosphatidyltransferase | CDP-1,2-diisohexadecanoylglycerol (14-methyl-pentadecanoyl, iso-C16) + Glycerol 3-phosphate → CMP + H+ + Phosphatidylglycerophosphate (14-methylpentadecanoyl, iso-C16) | cytosol | 2.7.8.5 | WP_002515483.1 or WP_002513638.1 or HMPREF9616_RS02490 or HMPREF9616_RS02495 or HMPREF9616_RS02860 or WP_002520496.1 | -
PSSA180: Phosphatidylserine syntase (n-C18:0) | CDP-1,2-dioctadecanoylglycerol + L-serine → CMP + H+ + phosphatidylserine (dioctadecanoyl, n-C18:0) | cytosol | 2.7.8.8 | - | -
PSD180: Phosphatidylserine decarboxylase (n-C18:0) | H+ + phosphatidylserine (dioctadecanoyl, n-C18:0) → CO2 + phosphatidylethanolamine (dioctadecanoyl, n-C18:0) | cytosol | 4.1.1.65 | - | -
ACOAAGPAT160: palmitoyl-1-acylglycerol-3-phosphate O-acyltransferase | 1-hexadecanoyl-sn-glycerol 3-phosphate + Palmitoyl-CoA (n-C16:0CoA) → CoA + 1,2-dihexadecanoyl-sn-glycerol 3-phosphate | cytosol | 2.3.1.51 | WP_002516511.1 or WP_002516470.1 or HMPREF9616_RS04155 or WP_002520380.1 or HMPREF9616_RS00445 or HMPREF9616_RS11330 or WP_002515343.1 | -
DASYN160: CDP-diacylglycerol synthetase (n-C16:0) | CTP + H+ + 1,2-dihexadecanoyl-sn-glycerol 3-phosphate → CDP-1,2-dihexadecanoylglycerol + Diphosphate | cytosol | 2.7.7.41 | HMPREF9616_RS06350 or WP_002516978.1 | -
ACOAAGPATI14: isotetradecanoyl-1-acylglycerol-3-phosphate O-acyltransferase | 1-isotetradecanoyl-sn-glycerol 3-phosphate (12-methyl-tridecanoyl, iso-C14) + fa1coa,Iso-C14:0 CoA Isotetradecanoyl-CoA → CoA + H+ + 1,2-diisotetradecanoyl-sn-glycerol 3-phosphate (12-methyl-tridecanoyl, iso-C14) | cytosol | 2.3.1.51 | WP_002515343.1 or HMPREF9616_RS11330 or HMPREF9616_RS04155 or WP_002520380.1 or HMPREF9616_RS00445 or WP_002516470.1 or WP_002516511.1 | -
DASYNI14: isotetradecanoyl-phosphatidate cytidylyltransferase | CTP + H+ + 1,2-diisotetradecanoyl-sn-glycerol 3-phosphate (12-methyl-tridecanoyl, iso-C14) → CDP-1,2-diisotetradecanoylglycerol (12-methyl-tridecanoyl, iso-C14) + Diphosphate | cytosol | 2.7.7.41 | WP_002516978.1 or HMPREF9616_RS06350 | -
ACOAAGPATI15: isopentadecanoyl-1-acylglycerol-3-phosphate O-acyltransferase | 1-isopentadecanoyl-sn-glycerol 3-phosphate (13-methyl-tetradecanoyl, iso-C15) + fa3coa,Iso-C15:0 CoA Isopentadecanoyl-CoA → CoA + H+ + 1,2-diisopentadecanoyl-sn-glycerol 3-phosphate (13-methyl-tetradecanoyl, iso-C15) | cytosol | 2.3.1.51 | WP_002515343.1 or WP_002516511.1 or WP_002516470.1 or HMPREF9616_RS00445 or WP_002520380.1 or HMPREF9616_RS04155 or HMPREF9616_RS11330 | -
DASYNI15: isopentadecanoyl-phosphatidate cytidylyltransferase | CTP + H+ + 1,2-diisopentadecanoyl-sn-glycerol 3-phosphate (13-methyl-tetradecanoyl, iso-C15) → CDP-1,2-diisopentadecanoylglycerol (13-methyl-tetradecanoyl, iso-C15) + Diphosphate | cytosol | 2.7.7.41 | HMPREF9616_RS06350 or WP_002516978.1 | -
ACOAAGPATI16: isohexadecanoyl-1-acylglycerol-3-phosphate O-acyltransferase | 1-isohexadecanoyl-sn-glycerol 3-phosphate (14-methyl-pentadecanoyl, iso-C16) + fa6coa,Iso-C16:0 CoA Isohexadecanoyl-CoA → CoA + H+ + 1,2-diisohexadecanoyl-sn-glycerol 3-phosphate (14-methyl-pentadecanoyl, iso-C16) | cytosol | 2.3.1.51 | WP_002516470.1 or WP_002516511.1 or HMPREF9616_RS11330 or WP_002520380.1 or HMPREF9616_RS00445 or HMPREF9616_RS04155 or WP_002515343.1 | -
DASYNI16: isohexadecanoyl-phosphatidate cytidylyltransferase | CTP + H+ + 1,2-diisohexadecanoyl-sn-glycerol 3-phosphate (14-methyl-pentadecanoyl, iso-C16) → CDP-1,2-diisohexadecanoylglycerol (14-methyl-pentadecanoyl, iso-C16) + Diphosphate | cytosol | 2.7.7.41 | HMPREF9616_RS06350 or WP_002516978.1 | -
ACOAAGPATAI15: anteisopentadecanoyl-1-acylglycerol-3-phosphate O-acyltransferase | 1-anteisopentadecanoyl-sn-glycerol 3-phosphate (12-methyl-tetradecanoyl, anteiso-C15) + fa4coa,Anteiso-C15:0 CoA Anteisopentadecanoyl-CoA → CoA + H+ + 1,2-dianteisopentadecanoyl-sn-glycerol 3-phosphate (12-methyl-tetradecanoyl, anteiso-C15) | cytosol | 2.3.1.51 | WP_002515343.1 or WP_002516511.1 or WP_002516470.1 or WP_002520380.1 or HMPREF9616_RS04155 or HMPREF9616_RS00445 or HMPREF9616_RS11330 | -
DASYNAI15: anteisopentadecanoyl-phosphatidate cytidylyltransferase | CTP + H+ + 1,2-dianteisopentadecanoyl-sn-glycerol 3-phosphate (12-methyl-tetradecanoyl, anteiso-C15) → CDP-1,2-dianteisopentadecanoylglycerol (12-methyl-tetradecanoyl, anteiso-C15) + Diphosphate | cytosol | 2.7.7.41 | WP_002516978.1 or HMPREF9616_RS06350 | -
DASYN120: CDP-diacylglycerol synthetase (n-C12:0) | CTP + H+ + 1,2-didodecanoyl-sn-glycerol 3-phosphate → CDP-1,2-didodecanoylglycerol + Diphosphate | cytosol | 2.7.7.41 | WP_002516978.1 or HMPREF9616_RS06350 | -
AGPAT140: 1-tetradecanoyl-sn-glycerol 3-phosphate O-acyltransferase (n-C14:0) | 1-tetradecanoyl-sn-glycerol 3-phosphate + Myristoyl-ACP (n-C14:0ACP) → acyl carrier protein + 1,2-ditetradecanoyl-sn-glycerol 3-phosphate | cytosol | 2.3.1.51 | WP_002515343.1 or WP_002516470.1 or WP_002516511.1 or HMPREF9616_RS11330 or WP_002520380.1 or HMPREF9616_RS04155 or HMPREF9616_RS00445 | -
AGPAT141: 1-tetradec-7-enoyl-sn-glycerol 3-phosphate O-acyltransferase (n-C14:1) | 1-tetradec-7-enoyl-sn-glycerol 3-phosphate + cis-tetradec-7-enoyl-[acyl-carrier protein] (n-C14:1) → acyl carrier protein + 1,2-ditetradec-7-enoyl-sn-glycerol 3-phosphate | cytosol | 2.3.1.51 | WP_002515343.1 or WP_002520380.1 or HMPREF9616_RS00445 or HMPREF9616_RS04155 or HMPREF9616_RS11330 or WP_002516511.1 or WP_002516470.1 | -
DASYN141: CDP-diacylglycerol synthetase (n-C14:1) | CTP + H+ + 1,2-ditetradec-7-enoyl-sn-glycerol 3-phosphate → CDP-1,2-ditetradec-7-enoylglycerol + Diphosphate | cytosol | 2.7.7.41 | HMPREF9616_RS06350 or WP_002516978.1 | -
AGPAT160: 1-hexadecanoyl-sn-glycerol 3-phosphate O-acyltransferase (n-C16:0) | 1-hexadecanoyl-sn-glycerol 3-phosphate + Palmitoyl-ACP (n-C16:0ACP) → acyl carrier protein + 1,2-dihexadecanoyl-sn-glycerol 3-phosphate | cytosol | 2.3.1.51 | WP_002515343.1 or HMPREF9616_RS11330 or HMPREF9616_RS04155 or WP_002520380.1 or HMPREF9616_RS00445 or WP_002516470.1 or WP_002516511.1 | -
AGPAT161: 1-hexadec-7-enoyl-sn-glycerol 3-phosphate O-acyltransferase (n-C16:1) | 1-hexadec-9-enoyl-sn-glycerol 3-phosphate + cis-hexadec-9-enoyl-[acyl-carrier protein] (n-C16:1) → acyl carrier protein + 1,2-dihexadec-9-enoyl-sn-glycerol 3-phosphate | cytosol | 2.3.1.51 | WP_002520380.1 or HMPREF9616_RS04155 or HMPREF9616_RS00445 or HMPREF9616_RS11330 or WP_002516511.1 or WP_002516470.1 or WP_002515343.1 | -
DASYN161: CDP-diacylglycerol synthetase (n-C16:1) | CTP + H+ + 1,2-dihexadec-9-enoyl-sn-glycerol 3-phosphate → CDP-1,2-dihexadec-9-enoylglycerol + Diphosphate | cytosol | 2.7.7.41 | WP_002516978.1 or HMPREF9616_RS06350 | -